Organism: Saccharomyces cerevisiae
Category: Metabolic

Description
The biosynthesis of cardiolipin (CL) begins in the endoplasmic reticulum. Glycerone phosphate interacts with an NADPH resulting in the release of NADP and glycerol 3-phosphate. Glycerol 3-phosphate reacts with glycerol-3-phosphate O-acyltransferase resulting in the release of 1-acyl-sn-glycerol 3-phosphate (lysophosphatidic acid or LysoPA). The resulting compound reacts with an acyl-CoA via lysophosphatidate acyltransferase, resulting in the release of a phosphatidic acid (PA or 1,2-diacyl-sn-glycerol 3-phosphate). Phosphatidic acid is transported to the mitochondrial outer membrane. Once in, it gets transported into the mitochondrial inner membrane. The phosphatidic acid reacts with cytidine triphosphate through a phosphatidate cytidyltransferase resulting in the release of a CDP-diacylglycerol (CDP-DG). The resulting compound reacts with a glycerol 3-phosphate through a CDP-diacylglycerol-glycerol-3-phosphate 3-phosphatidyltransferase resulting in the release of cytidine monophosphate and phosphatidylglycerophosphate (PGP). PGP reacts with phosphatidylglycerophosphatase GEP4 resulting in the release of phosphatidylglycerol (PG). PG reacts with a CDP-DG through a cardiolipin synthase resulting in the release of CL and cytidine monophosphate. Cardiolipin remodelling begins with the removal of an acyl chain to form 1-monolysocardiolipin (1-MLCL) via the lipase Cld1p. This is followed by the enzyme Taz1p transferring an acyl chain from a phospholipid (e.g. phosphatidylcholine) to reform cardiolipin.

Proteins
Glycerol-3-phosphate O-acyltransferase 2 (GPT2, P36148); Glycerol-3-phosphate O-acyltransferase 1 (SCT1, P32784); acyl-CoA:lyso-phospholipid acyltransferase (ALE1, Q08548); Probable 1-acyl-sn-glycerol-3-phosphate acyltransferase (SLC1, P33333); Lipase 4 (TGL4, P36165); Lysophosphatidic acid:oleoyl-CoA acyltransferase 1 (LOA1, Q06508); Lipase 5 (TGL5, Q12043); CDP-diacylglycerol--glycerol-3-phosphate 3-phosphatidyltransferase (PGS1, P25578); Phosphatidate cytidylyltransferase, mitochondrial (TAM41, P53230); Phosphatidylglycerophosphatase GEP4, mitochondrial (GEP4, P38812); Protein UPS1, mitochondrial (UPS1, Q05776); Mitochondrial distribution and morphology protein 34 (MDM34, P53083); Phosphatidate cytidylyltransferase (CDS1, P38221); Mitochondrial distribution and morphology protein 35 (MDM35, O60200); Maintenance of mitochondrial morphology protein 1 (MMM1, P41800); Mitochondrial distribution and morphology protein 10 (MDM10, P18409); Mitochondrial distribution and morphology protein 12 (MDM12, Q92328); Cardiolipin synthase (CMP-forming) (CRD1, Q07560); lipase Cldp1 (CENPK1137D_3078, N1P9W4); transacylase Taz1p (CENPK1137D_1833, N1NWI7)

Metabolites
(2E)-Hexadecenoyl-CoA; 1-MLCL(0:0/16:0/16:0/16:0); 1-palmitoylglycerol 3-phosphate; 2-MLCL(16:0/16:0/16:0/0:0); CDP-DG(14:1(11Z)/14:1(11Z)); CDP-DG(15:1(11Z)/23:1(9Z)); CL(14:1(11Z)/14:1(11Z)/15:1(11Z)/23:1(9Z)); Coenzyme A; Cytidine monophosphate; Cytidine triphosphate; Glycerol 3-phosphate; Glycerone phosphate; Hydrogen Ion; NADP; NADPH; PA(14:1(11Z)/14:1(11Z)); PG(16:0/16:0); PGP(16:0/16:0); Palmityl-CoA; Phosphate; Pyrophosphate; Water

Reactions and transport
1. Hydrogen Ion + Glycerone phosphate + NADPH => NADP + Glycerol 3-phosphate
2. (2E)-Hexadecenoyl-CoA + Glycerol 3-phosphate => Coenzyme A + 1-palmitoylglycerol 3-phosphate; enzyme: Glycerol-3-phosphate O-acyltransferase (GPT2, SCT1)
3. Palmityl-CoA + 1-palmitoylglycerol 3-phosphate => Coenzyme A + PA(14:1(11Z)/14:1(11Z)); enzyme: oleoyl-CoA: lysophosphatidate acyltransferase (LOA1, ALE1, TGL4, SLC1, TGL5)
4. Transport: PA(14:1(11Z)/14:1(11Z)) [Mitochondrial Outer Membrane] => PA(14:1(11Z)/14:1(11Z)) [Inner Membrane]; transporter: Ups1/Mdm35p heterodimer (UPS1, MDM35)
5. Transport: PA(14:1(11Z)/14:1(11Z)) [Endoplasmic Reticulum] => PA(14:1(11Z)/14:1(11Z)) [Mitochondrial Outer Membrane]; transporter: ERMES COMPLEX (MMM1, MDM12, MDM10, MDM34)
6. Cytidine triphosphate + PA(14:1(11Z)/14:1(11Z)) + Hydrogen Ion => Pyrophosphate + CDP-DG(14:1(11Z)/14:1(11Z)); enzyme: Phosphatidate cytidylyltransferase (CDS1, TAM41); EC 2.7.7.41
7. CDP-DG(14:1(11Z)/14:1(11Z)) + Glycerol 3-phosphate => Cytidine monophosphate + PGP(16:0/16:0) + Hydrogen Ion; enzyme: CDP-diacylglycerol--glycerol-3-phosphate 3-phosphatidyltransferase (PGS1); EC 2.7.8.5
8. Water + PGP(16:0/16:0) => PG(16:0/16:0) + Phosphate; enzyme: Phosphatidylglycerophosphatase GEP4, mitochondrial (GEP4); EC 3.1.3.27
9. PG(16:0/16:0) + CDP-DG(15:1(11Z)/23:1(9Z)) => Cytidine monophosphate + Hydrogen Ion + CL(14:1(11Z)/14:1(11Z)/15:1(11Z)/23:1(9Z)); enzyme: Cardiolipin synthase (CMP-forming) (CRD1); EC 2.7.8.41
10. CL(14:1(11Z)/14:1(11Z)/15:1(11Z)/23:1(9Z)) => CL(14:1(11Z)/14:1(11Z)/15:1(11Z)/23:1(9Z)) (the change is not specified)
11. CL(14:1(11Z)/14:1(11Z)/15:1(11Z)/23:1(9Z)) => 1-MLCL(0:0/16:0/16:0/16:0); enzyme: lipase Cldp1 (CENPK1137D_3078)
12. 1-MLCL(0:0/16:0/16:0/16:0) => 2-MLCL(16:0/16:0/16:0/0:0)
13. 2-MLCL(16:0/16:0/16:0/0:0) => 2-MLCL(16:0/16:0/16:0/0:0) (the change is not specified)
14. 2-MLCL(16:0/16:0/16:0/0:0) => CL(14:1(11Z)/14:1(11Z)/15:1(11Z)/23:1(9Z)); enzyme: transacylase Taz1p (CENPK1137D_1833)

Pathway: Cardiolipin Biosynthesis CL(14:1(11Z)/14:1(11Z)/15:1(11Z)/23:1(9Z)) (SMP0008513, PW009371)